Glycolysis / Gluconeogenesis in Kocuria indica NIO 1021
Subsystem of EMBL GEMs Kocuria indica NIO 1021, a genome-scale metabolic model of Kocuria indica NIO 1021. It holds 22 reactions and 28 genes.
The model file names no subsystems; reactions are grouped by the subsystem or pathway that their identifiers have in BiGG, VMH, KEGG or MetaCyc, so a group may be only a fragment of its pathway.

- Ethanol + NADP+ <-> Acetaldehyde + H+ + NADPH in the cytosol. Alcohol dehydrogenase (ethanol, NADP) (EC 1.1.1.1, 1.1.1.184, 1.1.1.2), encoded by WP_085105939.1 or WP_085106489.1.
- D-Glycerate 2-phosphate <-> H2O + Phosphoenolpyruvate in the cytosol. Enolase (EC 4.2.1.11), encoded by WP_035963725.1.
- ADP + H+ + Phosphoenolpyruvate -> ATP + Pyruvate in the cytosol. Pyruvate kinase (EC 2.7.1.40), encoded by WP_085108551.1.
- L-Lactate + NAD+ <-> H+ + NADH + Pyruvate in the cytosol. L-lactate dehydrogenase (EC 1.1.1.27), encoded by WP_085106243.1.
- Beta D glucose 6 phosphate <-> D-Fructose 6-phosphate in the cytosol. Glucose 6 phosphate isomerase (EC 5.3.1.9), encoded by WP_085107495.1.
- D-Fructose 6-phosphate <-> Dihydroxyacetone + Glyceraldehyde 3-phosphate in the cytosol. Fructose 6-phosphate aldolase (EC 4.1.2), no gene assigned.
- D-Fructose 1,6-bisphosphate <-> Dihydroxyacetone phosphate + Glyceraldehyde 3-phosphate in the cytosol. Fructose-bisphosphate aldolase (EC 4.1.2.13), encoded by WP_085106806.1.
- Dihydroxyacetone phosphate <-> Glyceraldehyde 3-phosphate in the cytosol. Triose-phosphate isomerase (EC 5.3.1.1), encoded by WP_085107501.1 or WP_085107503.1.
- Glyceraldehyde 3-phosphate + NAD+ + Phosphate <-> 3-Phospho-D-glyceroyl phosphate + H+ + NADH in the cytosol. Glyceraldehyde-3-phosphate dehydrogenase (EC 1.2.1.59), encoded by WP_035962062.1 or WP_085108792.1.
- 3-Phospho-D-glycerate + ATP <-> 3-Phospho-D-glyceroyl phosphate + ADP in the cytosol. Phosphoglycerate kinase (EC 2.7.2.3), encoded by WP_085107503.1.
- ATP + D-Fructose 6-phosphate -> ADP + D-Fructose 1,6-bisphosphate + H+ in the cytosol. Phosphofructokinase (EC 2.7.1.11), encoded by WP_085108437.1 or (WP_085106851.1 and WP_085108437.1).
- D-Fructose 1,6-bisphosphate + H2O -> D-Fructose 6-phosphate + Phosphate in the cytosol. Fructose-bisphosphatase (EC 3.1.3.11), encoded by WP_085106371.1 or WP_085106971.1.
- D-Glucose 6-phosphate <-> D-Fructose 6-phosphate in the cytosol. Glucose-6-phosphate isomerase (EC 5.3.1.9), encoded by WP_085107495.1.
- NAD+ + Dihydrolipolprotein -> H+ + NADH + Lipoylprotein in the cytosol. Glycine-cleavage complex (EC 1.8.1.4), encoded by WP_064845175.1 or (WP_085106941.1 and WP_085107102.1).
- ATP + D-Glucose -> ADP + D-Glucose 6-phosphate + H+ in the cytosol. Hexokinase (D-glucose:ATP) (EC 2.7.1.2), encoded by WP_085108187.1.
- GTP + Oxaloacetate -> CO2 + GDP + Phosphoenolpyruvate in the cytosol. PEPCK re (EC 4.1.1.32), encoded by WP_085106106.1.
- D-Glycerate 2-phosphate <-> 3-Phospho-D-glycerate in the cytosol. Phosphoglycerate mutase (EC 5.4.2.12), encoded by WP_064846279.1 or WP_085106127.1.
- Glycogen -> Branching glycogen in the cytosol. 1,4-alpha-glucan branching enzyme (glycogen -> bglycogen) (EC 2.4.1.18), encoded by WP_085108346.1.
- Branching glycogen -> Glycogen in the cytosol. Glycogen debranching enzyme (bglycogen -> glycogen) (EC 2.4.1.18), encoded by WP_085106418.1.
- Glycogen + Phosphate -> D-Glucose 1-phosphate in the cytosol. Glycogen phosphorylase, encoded by WP_085108340.1 or WP_085108346.1.
- ATP + D-Glucose 1-phosphate + H+ -> ADPglucose + Diphosphate in the cytosol. Glucose-1-phosphate adenylyltransferase (EC 2.7.7.27), encoded by WP_064845827.1 or WP_085106053.1 or WP_085106442.1.
- ADPglucose -> ADP + Glycogen + H+ in the cytosol. Glycogen synthase (ADPGlc) (EC 2.4.1.21), no gene assigned.

Genes: WP_085105939.1, WP_085106489.1, WP_035963725.1, WP_085106806.1, WP_085106371.1, WP_085106971.1, WP_085107495.1, WP_035962062.1, WP_085108792.1, WP_064845175.1, WP_085106941.1, WP_085107102.1, WP_085108346.1, WP_085108340.1, WP_085106418.1, WP_064845827.1, WP_085106053.1, WP_085106442.1, WP_085108187.1, WP_085106243.1, WP_085106106.1, WP_085108437.1, WP_085106851.1, WP_085107503.1, WP_064846279.1, WP_085106127.1, WP_085108551.1, WP_085107501.1